Pathway: Metabolic pathways - Kingella kingae (part 1 of 5)
KEGG pathway kki01100
Organism: Kingella kingae (Prokaryotes > Bacteria > Betaproteobacteria > Kingella)
Projected from a reference pathway through KEGG orthologs, so not all of it need apply to this organism.
Only part of this genome's gene assignments is listed here.
Class: Pathway map

[Fatty acid biosynthesis, elongation (module M00083, complete in this genome)]
Step 1: Acetyl-[acyl-carrier protein] + Malonyl-[acyl-carrier protein] <=> Acetoacetyl-[acp]. Acetyl-[acyl-carrier protein] + Malonyl-[acyl-carrier protein] <=> Acetoacetyl-[acp] + CO2 + Acyl-carrier protein (R04355, EC 2.3.1.179, 2.3.1.41). Catalysed by 3-oxoacyl-[acyl-carrier-protein] synthase I: fabF (KKKWG1_1470); 3-oxoacyl-[acyl-carrier-protein] synthase II: fabF (KKKWG1_0456), fabF (KKKWG1_1467).
Step 2: Acetoacetyl-[acp] <=> (3R)-3-Hydroxybutanoyl-[acyl-carrier protein]. (3R)-3-Hydroxybutanoyl-[acyl-carrier protein] + NADP+ <=> Acetoacetyl-[acp] + NADPH + H+ (R04533, EC 1.1.1.100). Catalysed by 3-oxoacyl-[acyl-carrier protein] reductase: fabG (KKKWG1_1468), fabG (KKKWG1_1585).
Step 3: (3R)-3-Hydroxybutanoyl-[acyl-carrier protein] <=> But-2-enoyl-[acyl-carrier protein]. (3R)-3-Hydroxybutanoyl-[acyl-carrier protein] <=> But-2-enoyl-[acyl-carrier protein] + H2O (R04428, EC 4.2.1.59). Catalysed by 3-hydroxyacyl-[acyl-carrier-protein] dehydratase: fabZ (KKKWG1_0451).
Step 4: But-2-enoyl-[acyl-carrier protein] <=> Butyryl-[acp]. Butyryl-[acp] + NAD+ <=> But-2-enoyl-[acyl-carrier protein] + NADH + H+ (R04429, EC 1.3.1.9). Catalysed by enoyl-[acyl-carrier protein] reductase I: fabI (KKKWG1_1983). Alternatively: Butyryl-[acp] + NADP+ <=> But-2-enoyl-[acyl-carrier protein] + NADPH + H+ (R04430, EC 1.3.1.10). Catalysed by enoyl-[acyl-carrier protein] reductase I: fabI.
Step 5: Butyryl-[acp] + Malonyl-[acyl-carrier protein] <=> 3-Oxohexanoyl-[acp]. Butyryl-[acp] + Malonyl-[acyl-carrier protein] <=> 3-Oxohexanoyl-[acp] + CO2 + Acyl-carrier protein (R04952, EC 2.3.1.179, 2.3.1.41). Catalysed by 3-oxoacyl-[acyl-carrier-protein] synthase I: fabF; 3-oxoacyl-[acyl-carrier-protein] synthase II: fabF.
Step 6: 3-Oxohexanoyl-[acp] <=> (3R)-3-Hydroxyhexanoyl-[acyl-carrier protein]. (3R)-3-Hydroxyhexanoyl-[acyl-carrier protein] + NADP+ <=> 3-Oxohexanoyl-[acp] + NADPH + H+ (R04953, EC 1.1.1.100). Catalysed by 3-oxoacyl-[acyl-carrier protein] reductase: fabG.
Step 7: (3R)-3-Hydroxyhexanoyl-[acyl-carrier protein] <=> trans-Hex-2-enoyl-[acp]. (3R)-3-Hydroxyhexanoyl-[acyl-carrier protein] <=> trans-Hex-2-enoyl-[acp] + H2O (R04954, EC 4.2.1.59). Catalysed by 3-hydroxyacyl-[acyl-carrier-protein] dehydratase: fabZ.
Step 8: trans-Hex-2-enoyl-[acp] <=> Hexanoyl-[acp]. Hexanoyl-[acp] + NAD+ <=> trans-Hex-2-enoyl-[acp] + NADH + H+ (R04955, EC 1.3.1.9). Catalysed by enoyl-[acyl-carrier protein] reductase I: fabI. Alternatively: Hexanoyl-[acp] + NADP+ <=> trans-Hex-2-enoyl-[acp] + NADPH + H+ (R04956, EC 1.3.1.10). Catalysed by enoyl-[acyl-carrier protein] reductase I: fabI.
Step 9: Hexanoyl-[acp] + Malonyl-[acyl-carrier protein] <=> 3-Oxooctanoyl-[acp]. Hexanoyl-[acp] + Malonyl-[acyl-carrier protein] <=> 3-Oxooctanoyl-[acp] + CO2 + Acyl-carrier protein (R04957, EC 2.3.1.179, 2.3.1.41). Catalysed by 3-oxoacyl-[acyl-carrier-protein] synthase I: fabF; 3-oxoacyl-[acyl-carrier-protein] synthase II: fabF.
Step 10: 3-Oxooctanoyl-[acp] <=> (3R)-3-Hydroxyoctanoyl-[acyl-carrier protein]. (3R)-3-Hydroxyoctanoyl-[acyl-carrier protein] + NADP+ <=> 3-Oxooctanoyl-[acp] + NADPH + H+ (R04536, EC 1.1.1.100). Catalysed by 3-oxoacyl-[acyl-carrier protein] reductase: fabG.
Step 11: (3R)-3-Hydroxyoctanoyl-[acyl-carrier protein] <=> trans-Oct-2-enoyl-[acp]. (3R)-3-Hydroxyoctanoyl-[acyl-carrier protein] <=> trans-Oct-2-enoyl-[acp] + H2O (R04537, EC 4.2.1.59). Catalysed by 3-hydroxyacyl-[acyl-carrier-protein] dehydratase: fabZ.
Step 12: trans-Oct-2-enoyl-[acp] <=> Octanoyl-[acp]. Octanoyl-[acp] + NAD+ <=> trans-Oct-2-enoyl-[acp] + NADH + H+ (R04958, EC 1.3.1.9). Catalysed by enoyl-[acyl-carrier protein] reductase I: fabI. Alternatively: Octanoyl-[acp] + NADP+ <=> trans-Oct-2-enoyl-[acp] + NADPH + H+ (R04959, EC 1.3.1.10). Catalysed by enoyl-[acyl-carrier protein] reductase I: fabI.
Step 13: Octanoyl-[acp] + Malonyl-[acyl-carrier protein] <=> 3-Oxodecanoyl-[acp]. Octanoyl-[acp] + Malonyl-[acyl-carrier protein] <=> 3-Oxodecanoyl-[acp] + CO2 + Acyl-carrier protein (R04960, EC 2.3.1.179, 2.3.1.41). Catalysed by 3-oxoacyl-[acyl-carrier-protein] synthase I: fabF; 3-oxoacyl-[acyl-carrier-protein] synthase II: fabF.
Step 14: 3-Oxodecanoyl-[acp] <=> (3R)-3-Hydroxydecanoyl-[acyl-carrier protein]. (3R)-3-Hydroxydecanoyl-[acyl-carrier protein] + NADP+ <=> 3-Oxodecanoyl-[acp] + NADPH (R04534, EC 1.1.1.100). Catalysed by 3-oxoacyl-[acyl-carrier protein] reductase: fabG.
Step 15: (3R)-3-Hydroxydecanoyl-[acyl-carrier protein] <=> trans-Dec-2-enoyl-[acp]. (3R)-3-Hydroxydecanoyl-[acyl-carrier protein] <=> trans-Dec-2-enoyl-[acp] + H2O (R04535, EC 4.2.1.59). Catalysed by 3-hydroxyacyl-[acyl-carrier-protein] dehydratase: fabZ.
Step 16: trans-Dec-2-enoyl-[acp] <=> Decanoyl-[acp]. Decanoyl-[acp] + NAD+ <=> trans-Dec-2-enoyl-[acp] + NADH + H+ (R04961, EC 1.3.1.9). Catalysed by enoyl-[acyl-carrier protein] reductase I: fabI. Alternatively: Decanoyl-[acp] + NADP+ <=> trans-Dec-2-enoyl-[acp] + NADPH + H+ (R04962, EC 1.3.1.10). Catalysed by enoyl-[acyl-carrier protein] reductase I: fabI.
Step 17: Decanoyl-[acp] + Malonyl-[acyl-carrier protein] <=> 3-Oxododecanoyl-[acp]. Decanoyl-[acp] + Malonyl-[acyl-carrier protein] <=> 3-Oxododecanoyl-[acp] + CO2 + Acyl-carrier protein (R04963, EC 2.3.1.179, 2.3.1.41). Catalysed by 3-oxoacyl-[acyl-carrier-protein] synthase I: fabF; 3-oxoacyl-[acyl-carrier-protein] synthase II: fabF.
Step 18: 3-Oxododecanoyl-[acp] <=> (3R)-3-Hydroxydodecanoyl-[acyl-carrier protein]. (3R)-3-Hydroxydodecanoyl-[acyl-carrier protein] + NADP+ <=> 3-Oxododecanoyl-[acp] + NADPH + H+ (R04964, EC 1.1.1.100). Catalysed by 3-oxoacyl-[acyl-carrier protein] reductase: fabG.
Step 19: (3R)-3-Hydroxydodecanoyl-[acyl-carrier protein] <=> trans-Dodec-2-enoyl-[acp]. (3R)-3-Hydroxydodecanoyl-[acyl-carrier protein] <=> trans-Dodec-2-enoyl-[acp] + H2O (R04965, EC 4.2.1.59). Catalysed by 3-hydroxyacyl-[acyl-carrier-protein] dehydratase: fabZ.
Step 20: trans-Dodec-2-enoyl-[acp] <=> Dodecanoyl-[acyl-carrier protein]. Dodecanoyl-[acyl-carrier protein] + NAD+ <=> trans-Dodec-2-enoyl-[acp] + NADH + H+ (R04724, EC 1.3.1.9). Catalysed by enoyl-[acyl-carrier protein] reductase I: fabI. Alternatively: Dodecanoyl-[acyl-carrier protein] + NADP+ <=> trans-Dodec-2-enoyl-[acp] + NADPH + H+ (R04725, EC 1.3.1.10). Catalysed by enoyl-[acyl-carrier protein] reductase I: fabI.
Step 21: Dodecanoyl-[acyl-carrier protein] + Malonyl-[acyl-carrier protein] <=> 3-Oxotetradecanoyl-[acp]. Dodecanoyl-[acyl-carrier protein] + Malonyl-[acyl-carrier protein] <=> 3-Oxotetradecanoyl-[acp] + CO2 + Acyl-carrier protein (R04726, EC 2.3.1.179, 2.3.1.41). Catalysed by 3-oxoacyl-[acyl-carrier-protein] synthase I: fabF; 3-oxoacyl-[acyl-carrier-protein] synthase II: fabF.
Step 22: 3-Oxotetradecanoyl-[acp] <=> (3R)-3-Hydroxytetradecanoyl-[acyl-carrier protein]. (3R)-3-Hydroxytetradecanoyl-[acyl-carrier protein] + NADP+ <=> 3-Oxotetradecanoyl-[acp] + NADPH + H+ (R04566, EC 1.1.1.100). Catalysed by 3-oxoacyl-[acyl-carrier protein] reductase: fabG.
Step 23: (3R)-3-Hydroxytetradecanoyl-[acyl-carrier protein] <=> trans-Tetradec-2-enoyl-[acp]. (3R)-3-Hydroxytetradecanoyl-[acyl-carrier protein] <=> trans-Tetradec-2-enoyl-[acp] + H2O (R04568, EC 4.2.1.59). Catalysed by 3-hydroxyacyl-[acyl-carrier-protein] dehydratase: fabZ.
Step 24: trans-Tetradec-2-enoyl-[acp] <=> Tetradecanoyl-[acp]. Tetradecanoyl-[acp] + NAD+ <=> trans-Tetradec-2-enoyl-[acp] + NADH + H+ (R04966, EC 1.3.1.9). Catalysed by enoyl-[acyl-carrier protein] reductase I: fabI. Alternatively: Tetradecanoyl-[acp] + NADP+ <=> trans-Tetradec-2-enoyl-[acp] + NADPH + H+ (R04967, EC 1.3.1.10). Catalysed by enoyl-[acyl-carrier protein] reductase I: fabI.
Step 25: Tetradecanoyl-[acp] + Malonyl-[acyl-carrier protein] <=> 3-Oxohexadecanoyl-[acp]. Tetradecanoyl-[acp] + Malonyl-[acyl-carrier protein] <=> 3-Oxohexadecanoyl-[acp] + CO2 + Acyl-carrier protein (R04968, EC 2.3.1.179, 2.3.1.41). Catalysed by 3-oxoacyl-[acyl-carrier-protein] synthase I: fabF; 3-oxoacyl-[acyl-carrier-protein] synthase II: fabF.
Step 26: 3-Oxohexadecanoyl-[acp] <=> (3R)-3-Hydroxypalmitoyl-[acyl-carrier protein]. (3R)-3-Hydroxypalmitoyl-[acyl-carrier protein] + NADP+ <=> 3-Oxohexadecanoyl-[acp] + NADPH + H+ (R04543, EC 1.1.1.100). Catalysed by 3-oxoacyl-[acyl-carrier protein] reductase: fabG.
Step 27: (3R)-3-Hydroxypalmitoyl-[acyl-carrier protein] <=> trans-Hexadec-2-enoyl-[acp]. (3R)-3-Hydroxypalmitoyl-[acyl-carrier protein] <=> trans-Hexadec-2-enoyl-[acp] + H2O (R04544, EC 4.2.1.59). Catalysed by 3-hydroxyacyl-[acyl-carrier-protein] dehydratase: fabZ.
Step 28: trans-Hexadec-2-enoyl-[acp] <=> Hexadecanoyl-[acp]. Hexadecanoyl-[acp] + NAD+ <=> trans-Hexadec-2-enoyl-[acp] + NADH + H+ (R04969, EC 1.3.1.9). Catalysed by enoyl-[acyl-carrier protein] reductase I: fabI. Alternatively: Hexadecanoyl-[acp] + NADP+ <=> trans-Hexadec-2-enoyl-[acp] + NADPH + H+ (R04970, EC 1.3.1.10). Catalysed by enoyl-[acyl-carrier protein] reductase I: fabI.

[Pentose phosphate pathway (Pentose phosphate cycle) (module M00004, complete in this genome)]
Step 1: beta-D-Glucose 6-phosphate <=> D-Glucono-1,5-lactone 6-phosphate. beta-D-Glucose 6-phosphate + NADP+ <=> D-Glucono-1,5-lactone 6-phosphate + NADPH + H+ (R02736, EC 1.1.1.363, 1.1.1.49). Catalysed by glucose-6-phosphate 1-dehydrogenase: zwf (KKKWG1_0872). Alternatively: beta-D-Glucose 6-phosphate + NAD+ <=> D-Glucono-1,5-lactone 6-phosphate + NADH + H+ (R10907, EC 1.1.1.363). Catalysed by glucose-6-phosphate 1-dehydrogenase: zwf.
Step 2: D-Glucono-1,5-lactone 6-phosphate <=> 6-Phospho-D-gluconate. D-Glucono-1,5-lactone 6-phosphate + H2O <=> 6-Phospho-D-gluconate (R02035, EC 3.1.1.31). Catalysed by 6-phosphogluconolactonase: pgl (KKKWG1_0874).
Step 3: 6-Phospho-D-gluconate <=> D-Ribulose 5-phosphate. 6-Phospho-D-gluconate + NADP+ <=> D-Ribulose 5-phosphate + CO2 + NADPH + H+ (R01528, EC 1.1.1.44). Catalysed by 6-phosphogluconate dehydrogenase: gnd (KKKWG1_0277). Alternatively: 6-Phospho-D-gluconate + NAD+ <=> D-Ribulose 5-phosphate + CO2 + NADH + H+ (R10221, EC 1.1.1.343). Catalysed by 6-phosphogluconate dehydrogenase: gnd.
Step 4: D-Ribulose 5-phosphate <=> D-Xylulose 5-phosphate (R01529, EC 5.1.3.1). Catalysed by ribulose-phosphate 3-epimerase: rpe (KKKWG1_1294).
Step 5: From the product of step 3: D-Ribulose 5-phosphate <=> D-Ribose 5-phosphate. D-Ribose 5-phosphate <=> D-Ribulose 5-phosphate (R01056, EC 5.3.1.6). Catalysed by ribose 5-phosphate isomerase A: rpiA (KKKWG1_0513).
Step 6: D-Ribose 5-phosphate + D-Xylulose 5-phosphate <=> Sedoheptulose 7-phosphate + D-Glyceraldehyde 3-phosphate. Sedoheptulose 7-phosphate + D-Glyceraldehyde 3-phosphate <=> D-Ribose 5-phosphate + D-Xylulose 5-phosphate (R01641, EC 2.2.1.1). Catalysed by transketolase: tktA (KKKWG1_1933).
Step 7: Sedoheptulose 7-phosphate + D-Glyceraldehyde 3-phosphate <=> D-Erythrose 4-phosphate + D-Fructose 6-phosphate (R08575, EC 2.2.1.2). Catalysed by transaldolase: tal (KKKWG1_1464).
Step 8: D-Erythrose 4-phosphate + D-Xylulose 5-phosphate <=> D-Fructose 6-phosphate + D-Glyceraldehyde 3-phosphate. D-Fructose 6-phosphate + D-Glyceraldehyde 3-phosphate <=> D-Erythrose 4-phosphate + D-Xylulose 5-phosphate (R01067, EC 2.2.1.1). Catalysed by transketolase: tktA.
Step 9: D-Fructose 6-phosphate <=> alpha-D-Glucose 6-phosphate. alpha-D-Glucose 6-phosphate <=> D-Fructose 6-phosphate (R13199, EC 5.3.1.9). Catalysed by glucose-6-phosphate isomerase: pgi (KKKWG1_0887).
Step 10: alpha-D-Glucose 6-phosphate <=> beta-D-Glucose 6-phosphate (R02739, EC 5.3.1.9). Catalysed by glucose-6-phosphate isomerase: pgi.

[Citrate cycle (TCA cycle, Krebs cycle) (module M00009, complete in this genome)]
Step 1: Acetyl-CoA + Oxaloacetate <=> Citrate. Citrate + CoA <=> Acetyl-CoA + H2O + Oxaloacetate (R00351, EC 2.3.3.1). Catalysed by citrate synthase: gltA (KKKWG1_1546).
Step 2: Citrate <=> Isocitrate. Citrate <=> cis-Aconitate + H2O (R01325, EC 4.2.1.3). Catalysed by aconitate hydratase 2 / 2-methylisocitrate dehydratase: acnB (KKKWG1_1947). Then: Isocitrate <=> cis-Aconitate + H2O (R01900, EC 4.2.1.3). Catalysed by aconitate hydratase 2 / 2-methylisocitrate dehydratase: acnB. Alternatively: Citrate <=> Isocitrate (R01324, EC 4.2.1.3). Catalysed by aconitate hydratase 2 / 2-methylisocitrate dehydratase: acnB.
Step 3: Isocitrate <=> 2-Oxoglutarate. Isocitrate + NADP+ <=> Oxalosuccinate + NADPH + H+ (R01899, EC 1.1.1.42). Catalysed by isocitrate dehydrogenase: icd (KKKWG1_0800). Then: Oxalosuccinate <=> 2-Oxoglutarate + CO2 (R00268, EC 1.1.1.42). Catalysed by isocitrate dehydrogenase: icd. Alternatively: Isocitrate + NADP+ <=> 2-Oxoglutarate + CO2 + NADPH + H+ (R00267, EC 1.1.1.42). Catalysed by isocitrate dehydrogenase: icd.
Step 4: 2-Oxoglutarate + Enzyme N6-(lipoyl)lysine => [Dihydrolipoyllysine-residue succinyltransferase] S-succinyldihydrolipoyllysine. 2-Oxoglutarate + Thiamin diphosphate <=> 3-Carboxy-1-hydroxypropyl-ThPP + CO2 (R00621, EC 1.2.4.2). Catalysed by 2-oxoglutarate dehydrogenase E1 component: sucA (KKKWG1_1547). Then: 3-Carboxy-1-hydroxypropyl-ThPP + Enzyme N6-(lipoyl)lysine <=> [Dihydrolipoyllysine-residue succinyltransferase] S-succinyldihydrolipoyllysine + Thiamin diphosphate (R03316, EC 1.2.4.2). Catalysed by 2-oxoglutarate dehydrogenase E1 component: sucA. Alternatively: 2-Oxoglutarate + Enzyme N6-(lipoyl)lysine <=> [Dihydrolipoyllysine-residue succinyltransferase] S-succinyldihydrolipoyllysine + CO2 (R01700, EC 1.2.4.2). Catalysed by 2-oxoglutarate dehydrogenase E1 component: sucA.
Step 5: [Dihydrolipoyllysine-residue succinyltransferase] S-succinyldihydrolipoyllysine => Succinyl-CoA + Enzyme N6-(dihydrolipoyl)lysine. Succinyl-CoA + Enzyme N6-(dihydrolipoyl)lysine <=> CoA + [Dihydrolipoyllysine-residue succinyltransferase] S-succinyldihydrolipoyllysine (R02570, EC 2.3.1.61). Catalysed by 2-oxoglutarate dehydrogenase E2 component (dihydrolipoamide succinyltransferase): sucB (KKKWG1_1548).
Step 6: Enzyme N6-(dihydrolipoyl)lysine <=> Enzyme N6-(lipoyl)lysine. Enzyme N6-(dihydrolipoyl)lysine + NAD+ <=> Enzyme N6-(lipoyl)lysine + NADH + H+ (R07618, EC 1.8.1.4). Catalysed by dihydrolipoyl dehydrogenase: KKKWG1_0003, odhL (KKKWG1_0528), lpd (KKKWG1_1408), KKKWG1_2242.
Step 7: Succinyl-CoA <=> Succinate. Succinyl-CoA + Acetate <=> Acetyl-CoA + Succinate (R10343, EC 2.8.3.18). Catalysed by succinyl-CoA:acetate CoA-transferase: cat (KKKWG1_1610).
Step 8: Succinate <=> Fumarate. Quinone + Succinate <=> Hydroquinone + Fumarate (R02164, EC 1.3.5.1). Catalysed by succinate dehydrogenase flavoprotein subunit: sdhA (KKKWG1_1543); succinate dehydrogenase iron-sulfur subunit: sdhB (KKKWG1_1544); succinate dehydrogenase cytochrome b subunit: sdhC (KKKWG1_1541); succinate dehydrogenase membrane anchor subunit: sdhD (KKKWG1_1542).
Step 9: Fumarate <=> (S)-Malate. (S)-Malate <=> Fumarate + H2O (R01082, EC 4.2.1.2). Catalysed by fumarate hydratase, class I: KKKWG1_0137.
Step 10: (S)-Malate <=> Oxaloacetate. (S)-Malate + NAD+ <=> Oxaloacetate + NADH + H+ (R00342, EC 1.1.1.37). Catalysed by malate dehydrogenase: mdh (KKKWG1_2077).

[Valine/isoleucine biosynthesis, pyruvate => valine / 2-oxobutanoate => isoleucine (module M00019, complete in this genome)]
Step 1: Pyruvate <=> (S)-2-Acetolactate. (S)-2-Acetolactate + CO2 <=> 2 Pyruvate (R00226, EC 2.2.1.6). Catalysed by acetolactate synthase I/II/III large subunit: ilvI (KKKWG1_1217); acetolactate synthase I/III small subunit: ilvH (KKKWG1_1216).
Step 2: (S)-2-Acetolactate <=> 3-Hydroxy-3-methyl-2-oxobutanoic acid (R05071, EC 1.1.1.86). Catalysed by ketol-acid reductoisomerase: ilvC (KKKWG1_1458).
Step 3: 3-Hydroxy-3-methyl-2-oxobutanoic acid => (R)-2,3-Dihydroxy-3-methylbutanoate. (R)-2,3-Dihydroxy-3-methylbutanoate + NADP+ <=> 3-Hydroxy-3-methyl-2-oxobutanoic acid + NADPH + H+ (R04440, EC 1.1.1.86). Catalysed by ketol-acid reductoisomerase: ilvC.
- Alternative to steps 2-3: (S)-2-Acetolactate => (R)-2,3-Dihydroxy-3-methylbutanoate. (R)-2,3-Dihydroxy-3-methylbutanoate + NADP+ <=> (S)-2-Acetolactate + NADPH + H+ (R04439, EC 1.1.1.86). Catalysed by ketol-acid reductoisomerase: ilvC.
Step 4: (R)-2,3-Dihydroxy-3-methylbutanoate <=> 3-Methyl-2-oxobutanoic acid. (R)-2,3-Dihydroxy-3-methylbutanoate <=> 3-Methyl-2-oxobutanoic acid + H2O (R04441, EC 4.2.1.9). Catalysed by dihydroxy-acid dehydratase: ilvD (KKKWG1_0181).
Step 5: 3-Methyl-2-oxobutanoic acid <=> L-Valine. L-Valine + 2-Oxoglutarate <=> 3-Methyl-2-oxobutanoic acid + L-Glutamate (R01214, EC 2.6.1.42). Catalysed by branched-chain amino acid aminotransferase: ilvE (KKKWG1_0685).
Step 6: New starting compound: 2-Oxobutanoate <=> (S)-2-Aceto-2-hydroxybutanoate. Pyruvate + 2-Oxobutanoate <=> (S)-2-Aceto-2-hydroxybutanoate + CO2 (R08648, EC 2.2.1.6). Catalysed by acetolactate synthase I/II/III large subunit: ilvI; acetolactate synthase I/III small subunit: ilvH.
Step 7: (S)-2-Aceto-2-hydroxybutanoate <=> (R)-3-Hydroxy-3-methyl-2-oxopentanoate (R05069, EC 1.1.1.86). Catalysed by ketol-acid reductoisomerase: ilvC.
Step 8: (R)-3-Hydroxy-3-methyl-2-oxopentanoate => (R)-2,3-Dihydroxy-3-methylpentanoate. (R)-2,3-Dihydroxy-3-methylpentanoate + NADP+ <=> (R)-3-Hydroxy-3-methyl-2-oxopentanoate + NADPH + H+ (R05068, EC 1.1.1.86). Catalysed by ketol-acid reductoisomerase: ilvC.
Step 9: (R)-2,3-Dihydroxy-3-methylpentanoate <=> (S)-3-Methyl-2-oxopentanoic acid. (R)-2,3-Dihydroxy-3-methylpentanoate <=> (S)-3-Methyl-2-oxopentanoic acid + H2O (R05070, EC 4.2.1.9). Catalysed by dihydroxy-acid dehydratase: ilvD.
Step 10: (S)-3-Methyl-2-oxopentanoic acid <=> L-Isoleucine. L-Isoleucine + 2-Oxoglutarate <=> (S)-3-Methyl-2-oxopentanoic acid + L-Glutamate (R02199, EC 2.6.1.42). Catalysed by branched-chain amino acid aminotransferase: ilvE.

[Lysine biosynthesis, succinyl-DAP pathway, aspartate => lysine (module M00016, complete in this genome)]
Step 1: L-Aspartate <=> 4-Phospho-L-aspartate. ATP + L-Aspartate <=> ADP + 4-Phospho-L-aspartate (R00480, EC 2.7.2.4). Catalysed by aspartate kinase: lysC (KKKWG1_1347).
Step 2: 4-Phospho-L-aspartate <=> L-Aspartate 4-semialdehyde. L-Aspartate 4-semialdehyde + Orthophosphate + NADP+ <=> 4-Phospho-L-aspartate + NADPH + H+ (R02291, EC 1.2.1.11). Catalysed by aspartate-semialdehyde dehydrogenase: asd (KKKWG1_0022).
Step 3: L-Aspartate 4-semialdehyde <=> (2S,4S)-4-Hydroxy-2,3,4,5-tetrahydrodipicolinate. L-Aspartate 4-semialdehyde + Pyruvate <=> (2S,4S)-4-Hydroxy-2,3,4,5-tetrahydrodipicolinate + H2O (R10147, EC 4.3.3.7). Catalysed by 4-hydroxy-tetrahydrodipicolinate synthase: dapA (KKKWG1_1495).
Step 4: (2S,4S)-4-Hydroxy-2,3,4,5-tetrahydrodipicolinate <=> 2,3,4,5-Tetrahydrodipicolinate. 2,3,4,5-Tetrahydrodipicolinate + NAD+ + H2O <=> (2S,4S)-4-Hydroxy-2,3,4,5-tetrahydrodipicolinate + NADH + H+ (R04198, EC 1.17.1.8). Catalysed by 4-hydroxy-tetrahydrodipicolinate reductase: dapB (KKKWG1_2015). Alternatively: 2,3,4,5-Tetrahydrodipicolinate + NADP+ + H2O <=> (2S,4S)-4-Hydroxy-2,3,4,5-tetrahydrodipicolinate + NADPH + H+ (R04199, EC 1.17.1.8). Catalysed by 4-hydroxy-tetrahydrodipicolinate reductase: dapB.
Step 5: 2,3,4,5-Tetrahydrodipicolinate <=> N-Succinyl-2-L-amino-6-oxoheptanedioate. Succinyl-CoA + 2,3,4,5-Tetrahydrodipicolinate + H2O <=> CoA + N-Succinyl-2-L-amino-6-oxoheptanedioate (R04365, EC 2.3.1.117). Catalysed by 2,3,4,5-tetrahydropyridine-2,6-dicarboxylate N-succinyltransferase: dapD (KKKWG1_0474).
Step 6: N-Succinyl-2-L-amino-6-oxoheptanedioate <=> N-Succinyl-LL-2,6-diaminoheptanedioate. N-Succinyl-LL-2,6-diaminoheptanedioate + 2-Oxoglutarate <=> N-Succinyl-2-L-amino-6-oxoheptanedioate + L-Glutamate (R04475, EC 2.6.1.17). Catalysed by acetylornithine/N-succinyldiaminopimelate aminotransferase: astC (KKKWG1_2052); N-succinyldiaminopimelate aminotransferase: dapC (KKKWG1_1142).
Step 7: N-Succinyl-LL-2,6-diaminoheptanedioate <=> LL-2,6-Diaminoheptanedioate. N-Succinyl-LL-2,6-diaminoheptanedioate + H2O <=> Succinate + LL-2,6-Diaminoheptanedioate (R02734, EC 3.5.1.18). Catalysed by succinyl-diaminopimelate desuccinylase: dapE (KKKWG1_1374).
Step 8: LL-2,6-Diaminoheptanedioate <=> meso-2,6-Diaminoheptanedioate (R02735, EC 5.1.1.7). Catalysed by diaminopimelate epimerase: dapF (KKKWG1_1362).
Step 9: meso-2,6-Diaminoheptanedioate <=> L-Lysine. meso-2,6-Diaminoheptanedioate <=> L-Lysine + CO2 (R00451, EC 4.1.1.20). Catalysed by diaminopimelate decarboxylase: lysA (KKKWG1_1910).

[Pimeloyl-ACP biosynthesis, BioC-BioH pathway, malonyl-ACP => pimeloyl-ACP (module M00572, complete in this genome)]
Step 1: Malonyl-[acyl-carrier protein] <=> Malonyl-[acp] methyl ester. S-Adenosyl-L-methionine + Malonyl-[acyl-carrier protein] <=> S-Adenosyl-L-homocysteine + Malonyl-[acp] methyl ester (R09543, EC 2.1.1.197). Catalysed by malonyl-CoA O-methyltransferase: KKKWG1_0409.
Step 2: Malonyl-[acp] methyl ester <=> 3-Ketoglutaryl-[acp] methyl ester. Malonyl-[acp] methyl ester + Malonyl-[acyl-carrier protein] <=> 3-Ketoglutaryl-[acp] methyl ester + CO2 + Acyl-carrier protein (R10115, EC 2.3.1.179, 2.3.1.41). Catalysed by 3-oxoacyl-[acyl-carrier-protein] synthase I: fabF; 3-oxoacyl-[acyl-carrier-protein] synthase II: fabF.
Step 3: 3-Ketoglutaryl-[acp] methyl ester <=> 3-Hydroxyglutaryl-[acp] methyl ester. 3-Ketoglutaryl-[acp] methyl ester + NADPH + H+ <=> 3-Hydroxyglutaryl-[acp] methyl ester + NADP+ (R10116, EC 1.1.1.100). Catalysed by 3-oxoacyl-[acyl-carrier protein] reductase: fabG.
Step 4: 3-Hydroxyglutaryl-[acp] methyl ester <=> Enoylglutaryl-[acp] methyl ester. 3-Hydroxyglutaryl-[acp] methyl ester <=> Enoylglutaryl-[acp] methyl ester + H2O (R10117, EC 4.2.1.59). Catalysed by 3-hydroxyacyl-[acyl-carrier-protein] dehydratase: fabZ.
Step 5: Enoylglutaryl-[acp] methyl ester <=> Glutaryl-[acp] methyl ester. Enoylglutaryl-[acp] methyl ester + NADPH + H+ <=> Glutaryl-[acp] methyl ester + NADP+ (R10118, EC 1.3.1.10). Catalysed by enoyl-[acyl-carrier protein] reductase I: fabI.
Step 6: Glutaryl-[acp] methyl ester <=> 3-Ketopimeloyl-[acp] methyl ester. Glutaryl-[acp] methyl ester + Malonyl-[acyl-carrier protein] <=> 3-Ketopimeloyl-[acp] methyl ester + CO2 + Acyl-carrier protein (R10119, EC 2.3.1.179, 2.3.1.41). Catalysed by 3-oxoacyl-[acyl-carrier-protein] synthase I: fabF; 3-oxoacyl-[acyl-carrier-protein] synthase II: fabF.
Step 7: 3-Ketopimeloyl-[acp] methyl ester <=> 3-Hydroxypimeloyl-[acp] methyl ester. 3-Ketopimeloyl-[acp] methyl ester + NADPH + H+ <=> 3-Hydroxypimeloyl-[acp] methyl ester + NADP+ (R10120, EC 1.1.1.100). Catalysed by 3-oxoacyl-[acyl-carrier protein] reductase: fabG.
Step 8: 3-Hydroxypimeloyl-[acp] methyl ester <=> Enoylpimeloyl-[acp] methyl ester. 3-Hydroxypimeloyl-[acp] methyl ester <=> Enoylpimeloyl-[acp] methyl ester + H2O (R10121, EC 4.2.1.59). Catalysed by 3-hydroxyacyl-[acyl-carrier-protein] dehydratase: fabZ.
Step 9: Enoylpimeloyl-[acp] methyl ester <=> Pimeloyl-[acyl-carrier protein] methyl ester. Enoylpimeloyl-[acp] methyl ester + NADPH + H+ <=> Pimeloyl-[acyl-carrier protein] methyl ester + NADP+ (R10122, EC 1.3.1.10). Catalysed by enoyl-[acyl-carrier protein] reductase I: fabI.
Step 10: Pimeloyl-[acyl-carrier protein] methyl ester <=> Pimeloyl-[acyl-carrier protein]. Pimeloyl-[acyl-carrier protein] methyl ester + H2O <=> Pimeloyl-[acyl-carrier protein] + Methanol (R09725, EC 3.1.1.85). Catalysed by pimeloyl-[acyl-carrier protein] methyl ester esterase: bioH (KKKWG1_0195).

[Heme biosynthesis, plants and bacteria, glutamate => heme (module M00121, complete in this genome)]
Step 1: L-Glutamate <=> L-Glutamyl-tRNA(Glu). tRNA(Glu) + L-Glutamate + ATP <=> L-Glutamyl-tRNA(Glu) + Diphosphate + AMP (R05578, EC 6.1.1.17). Catalysed by glutamyl-tRNA synthetase: gltX (KKKWG1_1151).
Step 2: L-Glutamyl-tRNA(Glu) <=> (S)-4-Amino-5-oxopentanoate. L-Glutamyl-tRNA(Glu) + NADPH + H+ <=> (S)-4-Amino-5-oxopentanoate + tRNA(Glu) + NADP+ (R04109, EC 1.2.1.70). Catalysed by glutamyl-tRNA reductase: hemA (KKKWG1_0570).
Step 3: (S)-4-Amino-5-oxopentanoate <=> 5-Aminolevulinate. 5-Aminolevulinate <=> (S)-4-Amino-5-oxopentanoate (R02272, EC 5.4.3.8). Catalysed by glutamate-1-semialdehyde 2,1-aminomutase: hemL (KKKWG1_0310).
Step 4: 5-Aminolevulinate <=> Porphobilinogen. 2 5-Aminolevulinate <=> Porphobilinogen + 2 H2O (R00036, EC 4.2.1.24). Catalysed by porphobilinogen synthase: hemB (KKKWG1_0433).
Step 5: Porphobilinogen <=> Hydroxymethylbilane. 4 Porphobilinogen + H2O <=> Hydroxymethylbilane + 4 Ammonia (R00084, EC 2.5.1.61). Catalysed by hydroxymethylbilane synthase: hemC (KKKWG1_1867).
Step 6: Hydroxymethylbilane <=> Uroporphyrinogen III. Hydroxymethylbilane <=> Uroporphyrinogen III + H2O (R03165, EC 4.2.1.75). Catalysed by uroporphyrinogen-III synthase: hemD (KKKWG1_0990).
Step 7: Uroporphyrinogen III <=> Coproporphyrinogen III. Uroporphyrinogen III <=> Coproporphyrinogen III + 4 CO2 (R03197, EC 4.1.1.37). Catalysed by uroporphyrinogen decarboxylase: hemE (KKKWG1_1093).
Step 8: Coproporphyrinogen III <=> Protoporphyrinogen IX. Coproporphyrinogen III + 2 S-Adenosyl-L-methionine <=> Protoporphyrinogen IX + 2 CO2 + 2 L-Methionine + 2 5'-Deoxyadenosine (R06895, EC 1.3.98.3). Catalysed by oxygen-independent coproporphyrinogen III oxidase: hemN (KKKWG1_0979).
Step 9: Protoporphyrinogen IX <=> Protoporphyrin. Reaction R03222 or R09489 or R12605.
Step 10: Protoporphyrin <=> Heme. Protoporphyrin + Fe2+ <=> Heme + 2 H+ (R00310, EC 4.98.1.1). Catalysed by protoporphyrin/coproporphyrin ferrochelatase: hemH (KKKWG1_1590).

[Deoxyribonucleotide biosynthesis, ADP/GDP/CDP/UDP => dATP/dGTP/dCTP/dUTP (module M00053, complete in this genome)]
Step 1: ADP <=> dADP. dADP + Thioredoxin disulfide + H2O <=> Thioredoxin + ADP (R02017, EC 1.17.4.1). Catalysed by ribonucleoside-diphosphate reductase alpha chain: nrdA (KKKWG1_1569); ribonucleoside-diphosphate reductase beta chain: nrdB (KKKWG1_0866).
Step 2: dADP <=> dATP. ATP + dADP <=> ADP + dATP (R01137, EC 2.7.4.6). Catalysed by nucleoside-diphosphate kinase: ndk (KKKWG1_1200).
Step 3: New starting compound: GDP <=> dGDP. dGDP + Thioredoxin disulfide + H2O <=> GDP + Thioredoxin (R02019, EC 1.17.4.1). Catalysed by ribonucleoside-diphosphate reductase alpha chain: nrdA; ribonucleoside-diphosphate reductase beta chain: nrdB.
Step 4: dGDP <=> dGTP. ATP + dGDP <=> ADP + dGTP (R01857, EC 2.7.4.6). Catalysed by nucleoside-diphosphate kinase: ndk.
Step 5: New starting compound: CDP <=> dCDP. dCDP + Thioredoxin disulfide + H2O <=> Thioredoxin + CDP (R02024, EC 1.17.4.1). Catalysed by ribonucleoside-diphosphate reductase alpha chain: nrdA; ribonucleoside-diphosphate reductase beta chain: nrdB.
Step 6: dCDP <=> dCTP. ATP + dCDP <=> ADP + dCTP (R02326, EC 2.7.4.6). Catalysed by nucleoside-diphosphate kinase: ndk.
Step 7: New starting compound: UDP <=> dUDP. dUDP + Thioredoxin disulfide + H2O <=> Thioredoxin + UDP (R02018, EC 1.17.4.1). Catalysed by ribonucleoside-diphosphate reductase alpha chain: nrdA; ribonucleoside-diphosphate reductase beta chain: nrdB.
Step 8: dUDP <=> dUTP. ATP + dUDP <=> ADP + dUTP (R02331, EC 2.7.4.6). Catalysed by nucleoside-diphosphate kinase: ndk.

[PreQ1 biosynthesis, GTP => 7-Aminomethyl-7-deazaguanine (module M00988, complete in this genome)]
Step 1: GTP <=> Formamidopyrimidine nucleoside triphosphate. GTP + H2O <=> Formamidopyrimidine nucleoside triphosphate (R00428, EC 3.5.4.16). Catalysed by GTP cyclohydrolase IB: folE (KKKWG1_2080).
Step 2: Formamidopyrimidine nucleoside triphosphate <=> 2,5-Diaminopyrimidine nucleoside triphosphate. Formamidopyrimidine nucleoside triphosphate + H2O <=> 2,5-Diaminopyrimidine nucleoside triphosphate + Formate (R05046, EC 3.5.4.16). Catalysed by GTP cyclohydrolase IB: folE.
Step 3: 2,5-Diaminopyrimidine nucleoside triphosphate <=> 2,5-Diamino-6-(5'-triphosphoryl-3',4'-trihydroxy-2'-oxopentyl)-amino-4-oxopyrimidine (R05048, EC 3.5.4.16). Catalysed by GTP cyclohydrolase IB: folE.
Step 4: 2,5-Diamino-6-(5'-triphosphoryl-3',4'-trihydroxy-2'-oxopentyl)-amino-4-oxopyrimidine <=> 7,8-Dihydroneopterin 3'-triphosphate. 7,8-Dihydroneopterin 3'-triphosphate + H2O <=> 2,5-Diamino-6-(5'-triphosphoryl-3',4'-trihydroxy-2'-oxopentyl)-amino-4-oxopyrimidine (R04639, EC 3.5.4.16). Catalysed by GTP cyclohydrolase IB: folE.
Step 5: 7,8-Dihydroneopterin 3'-triphosphate <=> 6-Carboxy-5,6,7,8-tetrahydropterin. 7,8-Dihydroneopterin 3'-triphosphate + H2O <=> 6-Carboxy-5,6,7,8-tetrahydropterin + Acetaldehyde + Triphosphate (R09959, EC 4.1.2.50). Catalysed by 6-pyruvoyltetrahydropterin/6-carboxytetrahydropterin synthase: queD (KKKWG1_1194).
Step 6: 6-Carboxy-5,6,7,8-tetrahydropterin <=> 7-Carboxy-7-carbaguanine. 6-Carboxy-5,6,7,8-tetrahydropterin <=> 7-Carboxy-7-carbaguanine + Ammonia (R10002, EC 4.3.99.3). Catalysed by 7-carboxy-7-deazaguanine synthase: queE (KKKWG1_1195).
Step 7: 7-Carboxy-7-carbaguanine <=> 7-Cyano-7-carbaguanine. 2 ATP + Ammonia + 7-Carboxy-7-carbaguanine <=> 2 AMP + 2 Diphosphate + 7-Cyano-7-carbaguanine (R09978, EC 6.3.4.20). Catalysed by 7-cyano-7-deazaguanine synthase: queC (KKKWG1_0012).
Step 8: 7-Cyano-7-carbaguanine <=> 7-Aminomethyl-7-carbaguanine. 7-Aminomethyl-7-carbaguanine + 2 NADP+ <=> 7-Cyano-7-carbaguanine + 2 NADPH + 2 H+ (R07605, EC 1.7.1.13). Catalysed by 7-cyano-7-deazaguanine reductase: queF (KKKWG1_0508).

[Shikimate pathway, phosphoenolpyruvate + erythrose-4P => chorismate (module M00022, complete in this genome)]
Step 1: Phosphoenolpyruvate + D-Erythrose 4-phosphate <=> 2-Dehydro-3-deoxy-D-arabino-heptonate 7-phosphate. Phosphoenolpyruvate + D-Erythrose 4-phosphate + H2O <=> 2-Dehydro-3-deoxy-D-arabino-heptonate 7-phosphate + Orthophosphate (R01826, EC 2.5.1.54). Catalysed by 3-deoxy-7-phosphoheptulonate synthase: aroG (KKKWG1_0876); 3-deoxy-7-phosphoheptulonate synthase: KKKWG1_2137.
Step 2: 2-Dehydro-3-deoxy-D-arabino-heptonate 7-phosphate <=> 3-Dehydroquinate. 2-Dehydro-3-deoxy-D-arabino-heptonate 7-phosphate <=> 3-Dehydroquinate + Orthophosphate (R03083, EC 4.2.3.4). Catalysed by 3-dehydroquinate synthase: aroB (KKKWG1_1105).
Step 3: 3-Dehydroquinate <=> 3-Dehydroshikimate. 3-Dehydroquinate <=> 3-Dehydroshikimate + H2O (R03084, EC 4.2.1.10). Catalysed by 3-dehydroquinate dehydratase II: qutE (KKKWG1_2235).
Step 4: 3-Dehydroshikimate <=> Shikimate. Shikimate + NADP+ <=> 3-Dehydroshikimate + NADPH + H+ (R02413, EC 1.1.1.25). Catalysed by shikimate dehydrogenase: aroE (KKKWG1_1855).
Step 5: Shikimate <=> Shikimate 3-phosphate. ATP + Shikimate <=> ADP + Shikimate 3-phosphate (R02412, EC 2.7.1.71). Catalysed by shikimate kinase: aroK (KKKWG1_1104).
Step 6: Shikimate 3-phosphate <=> 5-O-(1-Carboxyvinyl)-3-phosphoshikimate. Phosphoenolpyruvate + Shikimate 3-phosphate <=> Orthophosphate + 5-O-(1-Carboxyvinyl)-3-phosphoshikimate (R03460, EC 2.5.1.19). Catalysed by 3-phosphoshikimate 1-carboxyvinyltransferase: aroA (KKKWG1_1829).
